A KEGG organism pathway
Organism: Pyrobaculum ferrireducens (Prokaryotes > Archaea > Thermoproteota > Pyrobaculum)
The steps and any description are KEGG's general ones. This genome's genes are matched to them by orthology.

Reaction sequence 1:
(1) 3-Methyl-2-oxobutanoic acid => 2-Dehydropantoate. 5,10-Methylenetetrahydrofolate + 3-Methyl-2-oxobutanoic acid + H2O <=> Tetrahydrofolate + 2-Dehydropantoate (R01226, EC 2.1.2.11). Catalysed by 3-methyl-2-oxobutanoate hydroxymethyltransferase: P186_1233.
(2) 2-Dehydropantoate => (R)-Pantoate. (R)-Pantoate + NADP+ <=> 2-Dehydropantoate + NADPH + H+ (R02472, EC 1.1.1.169). Catalysed by 2-dehydropantoate 2-reductase: P186_1234.
(3) (R)-Pantoate => (R)-4-Phosphopantoate. ATP + (R)-Pantoate <=> ADP + (R)-4-Phosphopantoate (R09378, EC 2.7.1.169). Catalysed by pantoate kinase: P186_1235.
(4) (R)-4-Phosphopantoate => D-4'-Phosphopantothenate. ATP + (R)-4-Phosphopantoate + beta-Alanine <=> AMP + Diphosphate + D-4'-Phosphopantothenate (R09379, EC 6.3.2.36). Catalysed by 4-phosphopantoate---beta-alanine ligase: P186_1236.
(5) D-4'-Phosphopantothenate => (R)-4'-Phosphopantothenoyl-L-cysteine. CTP + D-4'-Phosphopantothenate + L-Cysteine <=> CMP + Diphosphate + (R)-4'-Phosphopantothenoyl-L-cysteine (R04231, EC 6.3.2.5). Catalysed by phosphopantothenoylcysteine decarboxylase / phosphopantothenate---cysteine ligase: P186_2576.
(6) (R)-4'-Phosphopantothenoyl-L-cysteine => Pantetheine 4'-phosphate. (R)-4'-Phosphopantothenoyl-L-cysteine <=> Pantetheine 4'-phosphate + CO2 (R03269, EC 4.1.1.36). Catalysed by phosphopantothenoylcysteine decarboxylase / phosphopantothenate---cysteine ligase: P186_2576.
(7) Pantetheine 4'-phosphate => Dephospho-CoA. ATP + Pantetheine 4'-phosphate <=> Diphosphate + Dephospho-CoA (R03035, EC 2.7.7.3). Catalysed by pantetheine-phosphate adenylyltransferase: P186_2343.
(8) Dephospho-CoA => CoA. GTP + Dephospho-CoA <=> GDP + CoA (R12608, EC 2.7.1.237). Catalysed by GTP-dependent dephospho-CoA kinase: P186_1323.

Reaction sequence 2:
(1) L-Glutamine => Carbamoyl phosphate. 2 ATP + L-Glutamine + HCO3- + H2O <=> 2 ADP + Orthophosphate + L-Glutamate + Carbamoyl phosphate (R00575, EC 6.3.5.5). Catalysed by carbamoyl-phosphate synthase large subunit: P186_2396; carbamoyl-phosphate synthase small subunit: P186_2395.
(2) Carbamoyl phosphate => N-Carbamoyl-L-aspartate. Carbamoyl phosphate + L-Aspartate <=> Orthophosphate + N-Carbamoyl-L-aspartate (R01397, EC 2.1.3.2). Catalysed by aspartate carbamoyltransferase catalytic subunit: P186_2257; aspartate carbamoyltransferase regulatory subunit: P186_1335.
(3) N-Carbamoyl-L-aspartate => (S)-Dihydroorotate. (S)-Dihydroorotate + H2O <=> N-Carbamoyl-L-aspartate (R01993, EC 3.5.2.3). Catalysed by dihydroorotase: P186_1086.
(4) (S)-Dihydroorotate => Orotate. (S)-Dihydroorotate + Fumarate <=> Orotate + Succinate (R01867, EC 1.3.98.1). Catalysed by dihydroorotate dehydrogenase (fumarate): P186_1337.
(5) Orotate + 5-Phospho-alpha-D-ribose 1-diphosphate => Orotidine 5'-phosphate. Orotidine 5'-phosphate + Diphosphate <=> Orotate + 5-Phospho-alpha-D-ribose 1-diphosphate (R01870, EC 2.4.2.10). Catalysed by orotate phosphoribosyltransferase: P186_1336.
(6) Orotidine 5'-phosphate => UMP. Orotidine 5'-phosphate <=> UMP + CO2 (R00965, EC 4.1.1.23). Catalysed by orotidine-5'-phosphate decarboxylase: P186_2256.

Reaction sequence 3:
(1) UMP <=> UDP. ATP + UMP <=> ADP + UDP (R00158, EC 2.7.4.22). Catalysed by uridylate kinase: P186_1363.
(2) UDP <=> UTP. ATP + UDP <=> ADP + UTP (R00156, EC 2.7.4.6). Catalysed by nucleoside-diphosphate kinase: P186_2858.
(3) UTP => CTP. ATP + UTP + Ammonia <=> ADP + Orthophosphate + CTP (R00571, EC 6.3.4.2). Catalysed by CTP synthase: P186_0666. Alternatively: ATP + UTP + L-Glutamine + H2O <=> ADP + Orthophosphate + CTP + L-Glutamate (R00573, EC 6.3.4.2). Catalysed by CTP synthase: P186_0666.
(4) CTP <=> CDP. ATP + CDP <=> ADP + CTP (R00570, EC 2.7.4.6). Catalysed by nucleoside-diphosphate kinase: P186_2858.

Reaction sequence 4:
(1) GTP => (8S)-3',8-Cyclo-7,8-dihydroguanosine 5'-triphosphate. GTP + S-Adenosyl-L-methionine + Reduced acceptor <=> (8S)-3',8-Cyclo-7,8-dihydroguanosine 5'-triphosphate + 5'-Deoxyadenosine + L-Methionine + Acceptor (R09394, EC 4.1.99.22). Catalysed by GTP 3',8-cyclase: P186_2285.
(2) (8S)-3',8-Cyclo-7,8-dihydroguanosine 5'-triphosphate => Precursor Z. (8S)-3',8-Cyclo-7,8-dihydroguanosine 5'-triphosphate + H2O <=> Precursor Z + Diphosphate (R11372, EC 4.6.1.17). Catalysed by cyclic pyranopterin monophosphate synthase: P186_2276.
(3) Precursor Z => Molybdopterin. Precursor Z + 2 Thiocarboxy-[sulfur-carrier protein] <=> Molybdopterin + 2 Sulfur-carrier protein (R09395, EC 2.8.1.12). Catalysed by MoaE-MoaD fusion protein: P186_2223.
(4) Molybdopterin => Adenylated molybdopterin. ATP + Molybdopterin <=> Diphosphate + Adenylated molybdopterin (R09726, EC 2.7.7.75). Catalysed by molybdopterin adenylyltransferase: P186_2403.
(5) Adenylated molybdopterin => Molybdoenzyme molybdenum cofactor. Adenylated molybdopterin + Molybdate <=> Molybdoenzyme molybdenum cofactor + AMP + H2O (R09735, EC 2.10.1.1). Catalysed by molybdopterin molybdotransferase: P186_0625, P186_0626, P186_1472.

Reaction sequence 5:
(1) IMP => N6-(1,2-Dicarboxyethyl)-AMP. GTP + IMP + L-Aspartate <=> GDP + Orthophosphate + N6-(1,2-Dicarboxyethyl)-AMP (R01135, EC 6.3.4.4). Catalysed by adenylosuccinate synthase: P186_2417.
(2) N6-(1,2-Dicarboxyethyl)-AMP => AMP. N6-(1,2-Dicarboxyethyl)-AMP <=> Fumarate + AMP (R01083, EC 4.3.2.2). Catalysed by adenylosuccinate lyase: P186_2415.
(3) AMP => ADP. ATP + AMP <=> 2 ADP (R00127, EC 2.7.4.3). Catalysed by adenylate kinase: P186_0041, P186_1574; adenylate kinase: P186_1558.
(4) ADP => ATP. ATP + NDP <=> ADP + Nucleoside triphosphate (R00331, EC 2.7.4.6). Catalysed by nucleoside-diphosphate kinase: P186_2858.

Reaction sequence 6:
(1) Octanoyl-[acp] => [Lipoyl-carrier protein E2]-N6-octanoyl-L-lysine. Octanoyl-[acp] + Lipoyl-carrier protein E2 <=> [Lipoyl-carrier protein E2]-N6-octanoyl-L-lysine + Acyl-carrier protein (R12427, EC 2.3.1.181). Catalysed by lipoyl(octanoyl) transferase: P186_1855.
(2) [Lipoyl-carrier protein E2]-N6-octanoyl-L-lysine => Enzyme N6-(dihydrolipoyl)lysine. [Lipoyl-carrier protein E2]-N6-octanoyl-L-lysine + [Fe-S] cluster scaffold protein carrying a [4Fe-4S]2+ cluster + 2 S-Adenosyl-L-methionine + 2 Reduced [2Fe-2S] ferredoxin + 8 H+ <=> Enzyme N6-(dihydrolipoyl)lysine + [Fe-S] cluster scaffold protein + 2 Hydrogen sulfide + 4 Fe2+ + 2 L-Methionine + 2 5'-Deoxyadenosine + 2 Oxidized [2Fe-2S] ferredoxin (R12423, EC 2.8.1.8). Catalysed by lipoyl synthase: P186_1850.
(3) From the substrate of step 1: Octanoyl-[acp] => [Glycine cleavage system H]-N6-octanoyl-L-lysine. Octanoyl-[acp] + Glycine cleavage system H <=> [Glycine cleavage system H]-N6-octanoyl-L-lysine + Acyl-carrier protein (R12428, EC 2.3.1.181). Catalysed by lipoyl(octanoyl) transferase: P186_1855.
(4) [Glycine cleavage system H]-N6-octanoyl-L-lysine => Dihydrolipoylprotein. [Glycine cleavage system H]-N6-octanoyl-L-lysine + [Fe-S] cluster scaffold protein carrying a [4Fe-4S]2+ cluster + 2 S-Adenosyl-L-methionine + 2 Reduced [2Fe-2S] ferredoxin + 8 H+ <=> Dihydrolipoylprotein + [Fe-S] cluster scaffold protein + 2 Hydrogen sulfide + 4 Fe2+ + 2 L-Methionine + 2 5'-Deoxyadenosine + 2 Oxidized [2Fe-2S] ferredoxin (R12424, EC 2.8.1.8). Catalysed by lipoyl synthase: P186_1850.

Reaction sequence 7 (genes listed for only part of it):
(1) L-Glutamyl-tRNA(Glu) => (S)-4-Amino-5-oxopentanoate. L-Glutamyl-tRNA(Glu) + NADPH + H+ <=> (S)-4-Amino-5-oxopentanoate + tRNA(Glu) + NADP+ (R04109, EC 1.2.1.70). Catalysed by glutamyl-tRNA reductase: P186_1689, P186_2113.
(2) (S)-4-Amino-5-oxopentanoate => 5-Aminolevulinate. 5-Aminolevulinate <=> (S)-4-Amino-5-oxopentanoate (R02272, EC 5.4.3.8). Catalysed by glutamate-1-semialdehyde 2,1-aminomutase: P186_2107.
(3) 5-Aminolevulinate => Porphobilinogen. 2 5-Aminolevulinate <=> Porphobilinogen + 2 H2O (R00036, EC 4.2.1.24). Catalysed by porphobilinogen synthase: P186_2098.
(4) Porphobilinogen => Hydroxymethylbilane. 4 Porphobilinogen + H2O <=> Hydroxymethylbilane + 4 Ammonia (R00084, EC 2.5.1.61). Catalysed by hydroxymethylbilane synthase: P186_2096.
(5) Hydroxymethylbilane => Uroporphyrinogen III. Hydroxymethylbilane <=> Uroporphyrinogen III + H2O (R03165, EC 4.2.1.75). Catalysed by uroporphyrinogen-III synthase: P186_1811, P186_1812, P186_2101.
(6) Uroporphyrinogen III => Precorrin 2. 2 S-Adenosyl-L-methionine + Uroporphyrinogen III <=> 2 S-Adenosyl-L-homocysteine + Precorrin 2 (R03194, EC 2.1.1.107). Catalysed by uroporphyrin-III C-methyltransferase: P186_0730, P186_1807, P186_2102.
(7) Precorrin 2 => Sirohydrochlorin. Precorrin 2 + NAD+ <=> Sirohydrochlorin + NADH + H+ (R03947, EC 1.3.1.76). Catalysed by precorrin-2 dehydrogenase: P186_2099.
(8) Sirohydrochlorin => Siroheme. Reaction R02864. No gene is listed for this step.

Reaction sequence 8 (genes listed for only part of it):
(1) GTP => 2,5-Diamino-6-(5-phospho-D-ribosylamino)pyrimidin-4(3H)-one. Reaction R00425. No gene is listed for this step.
(2) 2,5-Diamino-6-(5-phospho-D-ribosylamino)pyrimidin-4(3H)-one => 2,5-Diamino-6-(5-phospho-D-ribitylamino)pyrimidin-4(3H)-one. 2,5-Diamino-6-(5-phospho-D-ribosylamino)pyrimidin-4(3H)-one + NADH + H+ <=> 2,5-Diamino-6-(5-phospho-D-ribitylamino)pyrimidin-4(3H)-one + NAD+ (R09375, EC 1.1.1.302). Catalysed by 2,5-diamino-6-(ribosylamino)-4(3H)-pyrimidinone 5'-phosphate reductase: P186_1547. Alternatively: 2,5-Diamino-6-(5-phospho-D-ribosylamino)pyrimidin-4(3H)-one + NADPH + H+ <=> 2,5-Diamino-6-(5-phospho-D-ribitylamino)pyrimidin-4(3H)-one + NADP+ (R09376, EC 1.1.1.302). Catalysed by 2,5-diamino-6-(ribosylamino)-4(3H)-pyrimidinone 5'-phosphate reductase: P186_1547.
(3) 2,5-Diamino-6-(5-phospho-D-ribitylamino)pyrimidin-4(3H)-one => 5-Amino-6-(5'-phospho-D-ribitylamino)uracil. Reaction R09377. No gene is listed for this step.
(4) 5-Amino-6-(5'-phospho-D-ribitylamino)uracil => 5-Amino-6-(1-D-ribitylamino)uracil. Reaction R07280. No gene is listed for this step.
(5) New starting compound: D-Ribulose 5-phosphate => L-3,4-Dihydroxybutan-2-one 4-phosphate. D-Ribulose 5-phosphate <=> L-3,4-Dihydroxybutan-2-one 4-phosphate + Formate (R07281, EC 4.1.99.12). Catalysed by 3,4-dihydroxy 2-butanone 4-phosphate synthase: P186_1546.
(6) 5-Amino-6-(1-D-ribitylamino)uracil + L-3,4-Dihydroxybutan-2-one 4-phosphate => 6,7-Dimethyl-8-(D-ribityl)lumazine. 5-Amino-6-(1-D-ribitylamino)uracil + L-3,4-Dihydroxybutan-2-one 4-phosphate <=> 6,7-Dimethyl-8-(D-ribityl)lumazine + 2 H2O + Orthophosphate (R04457, EC 2.5.1.78). Catalysed by 6,7-dimethyl-8-ribityllumazine synthase: P186_1314.
(7) 6,7-Dimethyl-8-(D-ribityl)lumazine => Riboflavin. 2 6,7-Dimethyl-8-(D-ribityl)lumazine <=> Riboflavin + 5-Amino-6-(1-D-ribitylamino)uracil (R00066, EC 2.5.1.9). Catalysed by riboflavin synthase: P186_0256.
(8) Riboflavin => FMN. Reaction R00549. No gene is listed for this step.
(9) FMN => FAD. Reaction R00161. No gene is listed for this step.

Reaction sequence 9 (genes listed for only part of it):
(1) L-Valine <=> 3-Methyl-2-oxobutanoic acid. L-Valine + 2-Oxoglutarate <=> 3-Methyl-2-oxobutanoic acid + L-Glutamate (R01214, EC 2.6.1.42). Catalysed by branched-chain amino acid aminotransferase: P186_1313.
(2) 3-Methyl-2-oxobutanoic acid => 2-Dehydropantoate. Reaction R01226 (P186_1233), as in step 1 of reaction sequence 1.
(3) 2-Dehydropantoate => (R)-Pantoate. Reaction R02472 (P186_1234), as in step 2 of reaction sequence 1.
(4) New starting compound: L-Aspartate => beta-Alanine. L-Aspartate <=> beta-Alanine + CO2 (R00489, EC 4.1.1.11). Catalysed by aspartate 1-decarboxylase: P186_2729.
(5) (R)-Pantoate + beta-Alanine => Pantothenate. Reaction R02473. No gene is listed for this step.

Reaction sequence 10 (genes listed for only part of it):
(1) Glycine + NAD+ => ADP-5-ethyl-4-methylthiazole-2-carboxylate. NAD+ + Glycine + Hydrogen sulfide <=> Nicotinamide + ADP-5-ethyl-4-methylthiazole-2-carboxylate + 3 H2O (R12026, EC 2.4.2.59). Catalysed by sulfide-dependent adenosine diphosphate thiazole synthase: P186_0936.
(2) ADP-5-ethyl-4-methylthiazole-2-carboxylate => 2-(2-Carboxy-4-methylthiazol-5-yl)ethyl phosphate. Reaction R10711. No gene is listed for this step.
(3) New starting compound: Aminoimidazole ribotide => 4-Amino-2-methyl-5-(phosphooxymethyl)pyrimidine. Reaction R03472. No gene is listed for this step.
(4) 4-Amino-2-methyl-5-(phosphooxymethyl)pyrimidine => 4-Amino-5-hydroxymethyl-2-methylpyrimidine diphosphate. ATP + 4-Amino-2-methyl-5-(phosphooxymethyl)pyrimidine <=> ADP + 4-Amino-5-hydroxymethyl-2-methylpyrimidine diphosphate (R04509, EC 2.7.4.7). Catalysed by hydroxymethylpyrimidine kinase / phosphomethylpyrimidine kinase / thiamine-phosphate diphosphorylase: P186_2074.
(5) 4-Amino-5-hydroxymethyl-2-methylpyrimidine diphosphate + 2-(2-Carboxy-4-methylthiazol-5-yl)ethyl phosphate => Thiamin monophosphate. 4-Amino-5-hydroxymethyl-2-methylpyrimidine diphosphate + 2-(2-Carboxy-4-methylthiazol-5-yl)ethyl phosphate <=> Thiamin monophosphate + Diphosphate + CO2 (R10712, EC 2.5.1.3). Catalysed by hydroxymethylpyrimidine kinase / phosphomethylpyrimidine kinase / thiamine-phosphate diphosphorylase: P186_2074.
(6) Thiamin monophosphate => Thiamin diphosphate. ATP + Thiamin monophosphate <=> ADP + Thiamin diphosphate (R00617, EC 2.7.4.16). Catalysed by thiamine-monophosphate kinase: P186_2443.

Reaction sequence 11 (genes listed for only part of it):
(1) Tetrahydrofolate => 5,10-Methylenetetrahydrofolate. 5,10-Methylenetetrahydrofolate + Glycine + H2O <=> Tetrahydrofolate + L-Serine (R00945, EC 2.1.2.1). Catalysed by glycine hydroxymethyltransferase: P186_2275.
(2) 5,10-Methylenetetrahydrofolate <=> 5,10-Methenyltetrahydrofolate. 5,10-Methylenetetrahydrofolate + NADP+ <=> 5,10-Methenyltetrahydrofolate + NADPH (R01220, EC 1.5.1.5). Catalysed by methylenetetrahydrofolate dehydrogenase (NADP+) / methenyltetrahydrofolate cyclohydrolase: P186_0973.
(3) 5,10-Methenyltetrahydrofolate <=> 10-Formyltetrahydrofolate. 5,10-Methenyltetrahydrofolate + H2O <=> 10-Formyltetrahydrofolate + H+ (R01655, EC 3.5.4.9). Catalysed by methylenetetrahydrofolate dehydrogenase (NADP+) / methenyltetrahydrofolate cyclohydrolase: P186_0973.
(4) 10-Formyltetrahydrofolate => Tetrahydrofolate. Reaction R00943. No gene is listed for this step.

Reaction sequence 12 (genes listed for only part of it):
(1) Chorismate => 3-[(1-Carboxyvinyl)oxy]benzoate. Reaction R10666. No gene is listed for this step.
(2) 3-[(1-Carboxyvinyl)oxy]benzoate => 6-Amino-6-deoxyfutalosine. S-Adenosyl-L-methionine + 3-[(1-Carboxyvinyl)oxy]benzoate + H2O <=> 6-Amino-6-deoxyfutalosine + L-Methionine + HCO3- (R10667, EC 2.5.1.120). Catalysed by aminodeoxyfutalosine synthase: P186_2546.
(3) 6-Amino-6-deoxyfutalosine => Dehypoxanthine futalosine. Reaction R10668. No gene is listed for this step.
(4) Dehypoxanthine futalosine => Cyclic dehypoxanthine futalosine. Dehypoxanthine futalosine + S-Adenosyl-L-methionine <=> Cyclic dehypoxanthine futalosine + 5'-Deoxyadenosine + L-Methionine (R08588, EC 1.21.98.1). Catalysed by cyclic dehypoxanthinyl futalosine synthase: P186_2547.
(5) Cyclic dehypoxanthine futalosine => 1,4-Dihydroxy-6-naphthoate. Cyclic dehypoxanthine futalosine <=> 1,4-Dihydroxy-6-naphthoate + Glycerone (R08589, EC 4.1.99.29). Catalysed by 5,8-dihydroxy-2-naphthoate synthase: P186_2679.

Reaction sequence 13 (genes listed for only part of it):
(1) Siroheme => 12,18-Didecarboxysiroheme. Reaction R12000. No gene is listed for this step.
(2) 12,18-Didecarboxysiroheme <=> Fe-coproporphyrin III (R12001). Catalysed by Fe-coproporphyrin III synthase: P186_2095.
(3) Fe-coproporphyrin III => Heme. Fe-coproporphyrin III + 2 S-Adenosyl-L-methionine <=> Heme + 2 CO2 + 2 5'-Deoxyadenosine + 2 L-Methionine (R12002, EC 1.3.98.6). Catalysed by AdoMet-dependent heme synthase: P186_2108.

Further reactions:
Cobyrinate => Cob(II)yrinate a,c diamide. Cobyrinate + 2 L-Glutamine + 2 ATP + 2 H2O <=> Cob(II)yrinate a,c diamide + 2 L-Glutamate + 2 ADP + 2 Orthophosphate (R05815, EC 6.3.5.11). Catalysed by cobyrinic acid a,c-diamide synthase: P186_1808.
Hydrogenobyrinate => Hydrogenobyrinate a,c diamide. Hydrogenobyrinate + 2 L-Glutamine + 2 ATP + 2 H2O <=> Hydrogenobyrinate a,c diamide + 2 Orthophosphate + 2 L-Glutamate + 2 ADP (R05224, EC 6.3.5.9). Catalysed by cobyrinic acid a,c-diamide synthase: P186_1808.
L-Glutamate => L-Glutamyl-tRNA(Glu). tRNA(Glu) + L-Glutamate + ATP <=> L-Glutamyl-tRNA(Glu) + Diphosphate + AMP (R05578, EC 6.1.1.17). Catalysed by glutamyl-tRNA synthetase: P186_1561.
3-Ketoglutaryl-[acp] methyl ester => 3-Hydroxyglutaryl-[acp] methyl ester. 3-Ketoglutaryl-[acp] methyl ester + NADPH + H+ <=> 3-Hydroxyglutaryl-[acp] methyl ester + NADP+ (R10116, EC 1.1.1.100). Catalysed by 3-oxoacyl-[acyl-carrier protein] reductase: P186_0363, P186_1698, P186_2274.
3-Ketopimeloyl-[acp] methyl ester => 3-Hydroxypimeloyl-[acp] methyl ester. 3-Ketopimeloyl-[acp] methyl ester + NADPH + H+ <=> 3-Hydroxypimeloyl-[acp] methyl ester + NADP+ (R10120, EC 1.1.1.100). Catalysed by 3-oxoacyl-[acyl-carrier protein] reductase: P186_0363, P186_1698, P186_2274.
Adenylyl-[sulfur-carrier protein] => Thiocarboxy-[sulfur-carrier protein]. [Enzyme]-S-sulfanylcysteine + Adenylyl-[sulfur-carrier protein] + Reduced acceptor <=> AMP + Thiocarboxy-[sulfur-carrier protein] + [Enzyme]-cysteine + Acceptor (R07461, EC 2.8.1.4). Catalysed by tRNA uracil 4-sulfurtransferase: P186_0600.
Demethylmenaquinol => Menaquinol. Demethylmenaquinol + S-Adenosyl-L-methionine <=> Menaquinol + S-Adenosyl-L-homocysteine (R09736, EC 2.1.1.163). Catalysed by demethylmenaquinone methyltransferase / 2-methoxy-6-polyprenyl-1,4-benzoquinol methylase: P186_0589.
4-Hydroxybenzoate + all-trans-Polyprenyl diphosphate => 4-Hydroxy-3-polyprenylbenzoate. all-trans-Polyprenyl diphosphate + 4-Hydroxybenzoate <=> 4-Hydroxy-3-polyprenylbenzoate + Diphosphate (R05000, EC 2.5.1.39). Catalysed by 4-hydroxybenzoate polyprenyltransferase: P186_0497.
4-Hydroxy-3-polyprenylbenzoate => 2-Polyprenylphenol. 2-Polyprenylphenol + CO2 <=> 4-Hydroxy-3-polyprenylbenzoate (R04985, EC 4.1.1.98). Catalysed by flavin prenyltransferase: P186_2752.
2-Methoxy-6-all-trans-polyprenyl-1,4-benzoquinol => 5-Methoxy-2-methyl-3-(all-trans-polyprenyl)benzene-1,4-diol. S-Adenosyl-L-methionine + 2-Methoxy-6-all-trans-polyprenyl-1,4-benzoquinol <=> S-Adenosyl-L-homocysteine + 5-Methoxy-2-methyl-3-(all-trans-polyprenyl)benzene-1,4-diol (R09737, EC 2.1.1.201). Catalysed by demethylmenaquinone methyltransferase / 2-methoxy-6-polyprenyl-1,4-benzoquinol methylase: P186_0589.
Deamino-NAD+ => NAD+. ATP + Deamino-NAD+ + Ammonia <=> AMP + Diphosphate + NAD+ (R00189, EC 6.3.1.5). Catalysed by NAD+ synthase: P186_2588.
D-Mannose 1-phosphate => GDP-mannose. GTP + D-Mannose 1-phosphate <=> Diphosphate + GDP-mannose (R00885, EC 2.7.7.13). Catalysed by mannose-1-phosphate guanylyltransferase: P186_0685, P186_2313.
6-(Hydroxymethyl)-7,8-dihydropterin => Dihydropteroate. 6-(Hydroxymethyl)-7,8-dihydropterin + 4-Aminobenzoate <=> Dihydropteroate + H2O (R03066, EC 2.5.1.15). Catalysed by dihydropteroate synthase: P186_1587.
6-Hydroxymethyl-7,8-dihydropterin diphosphate => Dihydropteroate. 6-Hydroxymethyl-7,8-dihydropterin diphosphate + 4-Aminobenzoate <=> Diphosphate + Dihydropteroate (R03067, EC 2.5.1.15). Catalysed by dihydropteroate synthase: P186_1587.
L-Aspartate => Iminoaspartate. L-Aspartate + NAD+ <=> Iminoaspartate + NADH + H+ (R07410, EC 1.4.1.21). Catalysed by aspartate dehydrogenase: P186_0988.
L-Aspartate => Iminoaspartate. L-Aspartate + NADP+ <=> Iminoaspartate + NADPH + H+ (R07407, EC 1.4.1.21). Catalysed by aspartate dehydrogenase: P186_0988.
3-Aminopropanal => beta-Alanine. 3-Aminopropanal + NAD+ + H2O <=> beta-Alanine + NADH + H+ (R00904, EC 1.2.1.3). Catalysed by aldehyde dehydrogenase (NAD+): P186_1147.
D-Ribose 5-phosphate + D-Glyceraldehyde 3-phosphate + L-Glutamine => Pyridoxal phosphate. D-Ribose 5-phosphate + D-Glyceraldehyde 3-phosphate + L-Glutamine <=> Pyridoxal phosphate + L-Glutamate + 3 H2O + Orthophosphate (R10089, EC 4.3.3.6). Catalysed by pyridoxal 5'-phosphate synthase pdxS subunit: P186_1720; pyridoxal 5'-phosphate synthase pdxT subunit: P186_1719.
Heme => Heme O. Heme + H2O + trans,trans-Farnesyl diphosphate <=> Heme O + Diphosphate (R07411, EC 2.5.1.141). Catalysed by heme o synthase: P186_0749.
GTP => 7,8-Dihydroneopterin 3'-triphosphate. GTP + H2O <=> 7,8-Dihydroneopterin 3'-triphosphate + Formate (R00424, EC 3.5.4.16). Catalysed by GTP cyclohydrolase IA: P186_2868.
4-Methyl-5-(2-phosphooxyethyl)thiazole + 4-Amino-5-hydroxymethyl-2-methylpyrimidine diphosphate => Thiamin monophosphate. 4-Amino-5-hydroxymethyl-2-methylpyrimidine diphosphate + 4-Methyl-5-(2-phosphooxyethyl)thiazole <=> Diphosphate + Thiamin monophosphate (R03223, EC 2.5.1.3). Catalysed by hydroxymethylpyrimidine kinase / phosphomethylpyrimidine kinase / thiamine-phosphate diphosphorylase: P186_2074.
NAD+ => NADP+. ATP + NAD+ <=> ADP + NADP+ (R00104, EC 2.7.1.23). Catalysed by NAD+ kinase: P186_2142.
6-Hydroxymethyl-7,8-dihydropterin diphosphate => N-[(7,8-Dihydropterin-6-yl)methyl]-4-(beta-D-ribofuranosyl)aniline 5'-phosphate. 6-Hydroxymethyl-7,8-dihydropterin diphosphate + 4-(beta-D-Ribofuranosyl)aniline 5'-phosphate <=> N-[(7,8-Dihydropterin-6-yl)methyl]-4-(beta-D-ribofuranosyl)aniline 5'-phosphate + Diphosphate (R10339, EC 2.5.1.105). Catalysed by 7,8-dihydropterin-6-yl-methyl-4-(beta-D-ribofuranosyl)aminobenzene 5'-phosphate synthase: P186_0053, P186_0341.
Thiamine => 5-(2-Hydroxyethyl)-4-methylthiazole + 4-Amino-5-hydroxymethyl-2-methylpyrimidine. Thiamine + H2O <=> 4-Amino-5-hydroxymethyl-2-methylpyrimidine + 5-(2-Hydroxyethyl)-4-methylthiazole + H+ (R02133, EC 3.5.99.2). Catalysed by thiaminase (transcriptional activator TenA): P186_0930.
4-Amino-5-hydroxymethyl-2-methylpyrimidine => 4-Amino-2-methyl-5-(phosphooxymethyl)pyrimidine. ATP + 4-Amino-5-hydroxymethyl-2-methylpyrimidine <=> ADP + 4-Amino-2-methyl-5-(phosphooxymethyl)pyrimidine (R03471, EC 2.7.1.49). Catalysed by hydroxymethylpyrimidine kinase / phosphomethylpyrimidine kinase / thiamine-phosphate diphosphorylase: P186_2074.
Enzyme N6-(dihydrolipoyl)lysine <=> Enzyme N6-(lipoyl)lysine. Enzyme N6-(dihydrolipoyl)lysine + NAD+ <=> Enzyme N6-(lipoyl)lysine + NADH + H+ (R07618, EC 1.8.1.4). Catalysed by dihydrolipoyl dehydrogenase: P186_1854.
L-Methionine => S-Adenosyl-L-methionine. Orthophosphate + Diphosphate + S-Adenosyl-L-methionine <=> ATP + L-Methionine + H2O (R00177, EC 2.5.1.6). Catalysed by S-adenosylmethionine synthetase: P186_2190.
Nicotinate => Nicotinate D-ribonucleotide. Nicotinate D-ribonucleotide + Diphosphate + ADP + Orthophosphate <=> Nicotinate + 5-Phospho-alpha-D-ribose 1-diphosphate + ATP + H2O + H+ (R01724, EC 6.3.4.21). Catalysed by nicotinate phosphoribosyltransferase: P186_1543.

Name of this pathway: Biosynthesis of cofactors - Pyrobaculum ferrireducens
KEGG pathway pyr01240
Class: Pathway map

Modules complete in this genome:
Adenine ribonucleotide biosynthesis, IMP => ADP,ATP (M00049)
De novo pyrimidine biosynthesis, glutamine (+ PRPP) => UMP (M00051)
Pyrimidine ribonucleotide biosynthesis, UMP => UDP/UTP,CDP/CTP (M00052)
Lipoic acid biosynthesis, plants and bacteria, octanoyl-ACP => dihydrolipoyl-E2/H (M00881)
Molybdenum cofactor biosynthesis, GTP => molybdenum cofactor (M00880)
Coenzyme A biosynthesis, archaea, 2-oxoisovalerate => 4-phosphopantoate => CoA (M00914)
Pyridoxal phosphate biosynthesis, R5P + glyceraldehyde-3P + glutamine => pyridoxal-P (M00916)
